AGORA2 Vibrio parahaemolyticus RIMD 2210633: Fructose and mannose metabolism
Organism: Vibrio parahaemolyticus RIMD 2210633
11 reactions and 10 genes.

reaction | equation | compartment | EC | gene rule | PMID
FK: Fucokinase | ATP + L-fucose → ADP + L-Fucose 1-phosphate + proton | cytosol | 2.7.1.52 | g.421.peg.3782 | -
HEX4: Hexokinase (D-Mannose:ATP) | ATP + D-Mannose → ADP + proton + D-Mannose 6-phosphate | cytosol | 2.7.1.1, 2.7.1.7 | - | -
MAN6PI: Mannose-6-Phosphate Isomerase | D-Mannose 6-phosphate ⇌ D-Fructose 6-phosphate | cytosol | 5.3.1.8 | g.421.peg.3570 or g.421.peg.3610 | -
M1PD: mannitol-1-phosphate 5-dehydrogenase | D-Mannitol 1-phosphate + Nicotinamide adenine dinucleotide ⇌ D-Fructose 6-phosphate + proton + Nicotinamide adenine dinucleotide - reduced | cytosol | 1.1.1.17 | g.421.peg.2187 or g.421.peg.2187 | -
PMANM: Phosphomannomutase | D-Mannose 1-phosphate ⇌ D-Mannose 6-phosphate | cytosol | 5.4.2.8 | g.421.peg.2632 | -
MANA4: Alpha-galactosidase (EC 3.2.1.22) | Water + mannotriose (beta-1,4) ⇌ D-Galactose + Melibiose | cytosol | 3.2.1.22 | g.421.peg.192 | -
XYLI2: xylose isomerase | D-glucose ⇌ D-Fructose | cytosol | 5.3.1.5 | g.421.peg.1801 | -
HEX7: Hexokinase (D-Fructose:ATP) | ATP + D-Fructose → ADP + D-Fructose 6-phosphate + proton | cytosol | 2.7.1.1, 2.7.1.4 | - | -
KHK: Ketohexokinase | ATP + D-Fructose → ADP + D-Fructose 1-phosphate + proton | cytosol | 2.7.1.3 | g.421.peg.2983 | -
FBA2: D-Fructose 1-Phosphate D-Glyceraldehyde-3-Phosphate-Lyase | D-Fructose 1-phosphate ⇌ Dihydroxyacetone phosphate + D-Glyceraldehyde | cytosol | 4.1.2.13 | g.421.peg.1352 | -
TRIOK: Triokinase | ATP + D-Glyceraldehyde → ADP + Glyceraldehyde 3-phosphate + proton | cytosol | 2.7.1.28 | g.421.peg.2387 | -